Pathway: Biosynthesis of cofactors - Marisediminicola antarctica
KEGG pathway mant01240
Organism: Marisediminicola antarctica (Prokaryotes > Bacteria > Actinomycetota > Marisediminicola)
Projected from a reference pathway through KEGG orthologs, so not all of it need apply to this organism.
Class: Pathway map

## Riboflavin biosynthesis, plants and bacteria, GTP => riboflavin/FMN/FAD (module M00125, complete in this genome)
(1) GTP => 2,5-Diamino-6-(5-phospho-D-ribosylamino)pyrimidin-4(3H)-one. GTP + 4 H2O <=> Formate + 2,5-Diamino-6-(5-phospho-D-ribosylamino)pyrimidin-4(3H)-one + 2 Orthophosphate (R00425, EC 3.5.4.25). Catalysed by 3,4-dihydroxy 2-butanone 4-phosphate synthase / GTP cyclohydrolase II: BHD05_00270.
(2) 2,5-Diamino-6-(5-phospho-D-ribosylamino)pyrimidin-4(3H)-one => 5-Amino-6-(5'-phosphoribosylamino)uracil. 2,5-Diamino-6-(5-phospho-D-ribosylamino)pyrimidin-4(3H)-one + H2O <=> 5-Amino-6-(5'-phosphoribosylamino)uracil + Ammonia (R03459, EC 3.5.4.26). Catalysed by diaminohydroxyphosphoribosylaminopyrimidine deaminase / 5-amino-6-(5-phosphoribosylamino)uracil reductase: BHD05_00260.
(3) 5-Amino-6-(5'-phosphoribosylamino)uracil => 5-Amino-6-(5'-phospho-D-ribitylamino)uracil. 5-Amino-6-(5'-phospho-D-ribitylamino)uracil + NADP+ <=> 5-Amino-6-(5'-phosphoribosylamino)uracil + NADPH + H+ (R03458, EC 1.1.1.193). Catalysed by diaminohydroxyphosphoribosylaminopyrimidine deaminase / 5-amino-6-(5-phosphoribosylamino)uracil reductase: BHD05_00260.
(4) 5-Amino-6-(5'-phospho-D-ribitylamino)uracil => 5-Amino-6-(1-D-ribitylamino)uracil. 5-Amino-6-(5'-phospho-D-ribitylamino)uracil + H2O <=> 5-Amino-6-(1-D-ribitylamino)uracil + Orthophosphate (R07280, EC 3.1.3.104). Catalysed by 5-amino-6-(5-phospho-D-ribitylamino)uracil phosphatase: BHD05_01070.
(5) New starting compound: D-Ribulose 5-phosphate => L-3,4-Dihydroxybutan-2-one 4-phosphate. D-Ribulose 5-phosphate <=> L-3,4-Dihydroxybutan-2-one 4-phosphate + Formate (R07281, EC 4.1.99.12). Catalysed by 3,4-dihydroxy 2-butanone 4-phosphate synthase / GTP cyclohydrolase II: BHD05_00270.
(6) 5-Amino-6-(1-D-ribitylamino)uracil + L-3,4-Dihydroxybutan-2-one 4-phosphate => 6,7-Dimethyl-8-(D-ribityl)lumazine. 5-Amino-6-(1-D-ribitylamino)uracil + L-3,4-Dihydroxybutan-2-one 4-phosphate <=> 6,7-Dimethyl-8-(D-ribityl)lumazine + 2 H2O + Orthophosphate (R04457, EC 2.5.1.78). Catalysed by 6,7-dimethyl-8-ribityllumazine synthase: BHD05_00275.
(7) 6,7-Dimethyl-8-(D-ribityl)lumazine => Riboflavin. 2 6,7-Dimethyl-8-(D-ribityl)lumazine <=> Riboflavin + 5-Amino-6-(1-D-ribitylamino)uracil (R00066, EC 2.5.1.9). Catalysed by riboflavin synthase: BHD05_00265.
(8) Riboflavin => FMN. ATP + Riboflavin <=> ADP + FMN (R00549, EC 2.7.1.26). Catalysed by riboflavin kinase / FMN adenylyltransferase: BHD05_08705.
(9) FMN => FAD. ATP + FMN <=> Diphosphate + FAD (R00161, EC 2.7.7.2). Catalysed by riboflavin kinase / FMN adenylyltransferase: BHD05_08705.

## Pyrimidine ribonucleotide biosynthesis, UMP => UDP/UTP,CDP/CTP (module M00052, complete in this genome)
(1) UMP <=> UDP. ATP + UMP <=> ADP + UDP (R00158, EC 2.7.4.22). Catalysed by uridylate kinase: BHD05_14355.
(2) UDP <=> UTP. ATP + UDP <=> ADP + UTP (R00156, EC 2.7.4.6). Catalysed by nucleoside-diphosphate kinase: BHD05_08980.
(3) UTP => CTP. ATP + UTP + Ammonia <=> ADP + Orthophosphate + CTP (R00571, EC 6.3.4.2). Catalysed by CTP synthase: BHD05_12850. Alternatively: ATP + UTP + L-Glutamine + H2O <=> ADP + Orthophosphate + CTP + L-Glutamate (R00573, EC 6.3.4.2). Catalysed by CTP synthase: BHD05_12850.
(4) CTP <=> CDP. ATP + CDP <=> ADP + CTP (R00570, EC 2.7.4.6). Catalysed by nucleoside-diphosphate kinase: BHD05_08980.

## Coenzyme A biosynthesis, pantothenate => CoA (module M00120, complete in this genome)
(1) Pantothenate => D-4'-Phosphopantothenate. ATP + Pantothenate <=> ADP + D-4'-Phosphopantothenate (R03018, EC 2.7.1.33). Catalysed by type I pantothenate kinase: BHD05_04840.
(2) D-4'-Phosphopantothenate => (R)-4'-Phosphopantothenoyl-L-cysteine. CTP + D-4'-Phosphopantothenate + L-Cysteine <=> CMP + Diphosphate + (R)-4'-Phosphopantothenoyl-L-cysteine (R04231, EC 6.3.2.5). Catalysed by phosphopantothenoylcysteine decarboxylase / phosphopantothenate---cysteine ligase: BHD05_10460.
(3) (R)-4'-Phosphopantothenoyl-L-cysteine => Pantetheine 4'-phosphate. (R)-4'-Phosphopantothenoyl-L-cysteine <=> Pantetheine 4'-phosphate + CO2 (R03269, EC 4.1.1.36). Catalysed by phosphopantothenoylcysteine decarboxylase / phosphopantothenate---cysteine ligase: BHD05_10460.
(4) Pantetheine 4'-phosphate => Dephospho-CoA. ATP + Pantetheine 4'-phosphate <=> Diphosphate + Dephospho-CoA (R03035, EC 2.7.7.3). Catalysed by pantetheine-phosphate adenylyltransferase: BHD05_14705.
(5) Dephospho-CoA => CoA. ATP + Dephospho-CoA <=> ADP + CoA (R00130, EC 2.7.1.24). Catalysed by dephospho-CoA kinase: BHD05_10605.

## Adenine ribonucleotide biosynthesis, IMP => ADP,ATP (module M00049, complete in this genome)
(1) IMP => N6-(1,2-Dicarboxyethyl)-AMP. GTP + IMP + L-Aspartate <=> GDP + Orthophosphate + N6-(1,2-Dicarboxyethyl)-AMP (R01135, EC 6.3.4.4). Catalysed by adenylosuccinate synthase: BHD05_02905.
(2) N6-(1,2-Dicarboxyethyl)-AMP => AMP. N6-(1,2-Dicarboxyethyl)-AMP <=> Fumarate + AMP (R01083, EC 4.3.2.2). Catalysed by adenylosuccinate lyase: BHD05_02020.
(3) AMP => ADP. ATP + AMP <=> 2 ADP (R00127, EC 2.7.4.3). Catalysed by adenylate kinase: BHD05_04745.
(4) ADP => ATP. ATP + NDP <=> ADP + Nucleoside triphosphate (R00331, EC 2.7.4.6). Catalysed by nucleoside-diphosphate kinase: BHD05_08980.

## C1-unit interconversion, prokaryotes (module M00140, complete in this genome)
(1) Tetrahydrofolate => 5,10-Methylenetetrahydrofolate. 5,10-Methylenetetrahydrofolate + Glycine + H2O <=> Tetrahydrofolate + L-Serine (R00945, EC 2.1.2.1). Catalysed by glycine hydroxymethyltransferase: BHD05_05135.
(2) 5,10-Methylenetetrahydrofolate <=> 5,10-Methenyltetrahydrofolate. 5,10-Methylenetetrahydrofolate + NADP+ <=> 5,10-Methenyltetrahydrofolate + NADPH (R01220, EC 1.5.1.5). Catalysed by methylenetetrahydrofolate dehydrogenase (NADP+) / methenyltetrahydrofolate cyclohydrolase: BHD05_05140.
(3) 5,10-Methenyltetrahydrofolate <=> 10-Formyltetrahydrofolate. 5,10-Methenyltetrahydrofolate + H2O <=> 10-Formyltetrahydrofolate + H+ (R01655, EC 3.5.4.9). Catalysed by methylenetetrahydrofolate dehydrogenase (NADP+) / methenyltetrahydrofolate cyclohydrolase: BHD05_05140.
(4) 10-Formyltetrahydrofolate => Tetrahydrofolate. Tetrahydrofolate + Formate + ATP <=> ADP + Orthophosphate + 10-Formyltetrahydrofolate (R00943, EC 6.3.4.3). Catalysed by formate--tetrahydrofolate ligase: BHD05_12335.

## Lipoic acid biosynthesis, plants and bacteria, octanoyl-ACP => dihydrolipoyl-E2/H (module M00881, complete in this genome)
(1) Octanoyl-[acp] => [Lipoyl-carrier protein E2]-N6-octanoyl-L-lysine. Reaction R12427. No gene is listed for this step.
(2) [Lipoyl-carrier protein E2]-N6-octanoyl-L-lysine => Enzyme N6-(dihydrolipoyl)lysine. [Lipoyl-carrier protein E2]-N6-octanoyl-L-lysine + [Fe-S] cluster scaffold protein carrying a [4Fe-4S]2+ cluster + 2 S-Adenosyl-L-methionine + 2 Reduced [2Fe-2S] ferredoxin + 8 H+ <=> Enzyme N6-(dihydrolipoyl)lysine + [Fe-S] cluster scaffold protein + 2 Hydrogen sulfide + 4 Fe2+ + 2 L-Methionine + 2 5'-Deoxyadenosine + 2 Oxidized [2Fe-2S] ferredoxin (R12423, EC 2.8.1.8). Catalysed by lipoyl synthase: BHD05_09970.
(3) From the substrate of step 1: Octanoyl-[acp] => [Glycine cleavage system H]-N6-octanoyl-L-lysine. Reaction R12428. No gene is listed for this step.
(4) [Glycine cleavage system H]-N6-octanoyl-L-lysine => Dihydrolipoylprotein. [Glycine cleavage system H]-N6-octanoyl-L-lysine + [Fe-S] cluster scaffold protein carrying a [4Fe-4S]2+ cluster + 2 S-Adenosyl-L-methionine + 2 Reduced [2Fe-2S] ferredoxin + 8 H+ <=> Dihydrolipoylprotein + [Fe-S] cluster scaffold protein + 2 Hydrogen sulfide + 4 Fe2+ + 2 L-Methionine + 2 5'-Deoxyadenosine + 2 Oxidized [2Fe-2S] ferredoxin (R12424, EC 2.8.1.8). Catalysed by lipoyl synthase: BHD05_09970.

## Heme biosynthesis, plants and bacteria, glutamate => heme (module M00121, partly present)
(1) L-Glutamate => L-Glutamyl-tRNA(Glu). tRNA(Glu) + L-Glutamate + ATP <=> L-Glutamyl-tRNA(Glu) + Diphosphate + AMP (R05578, EC 6.1.1.17). Catalysed by glutamyl-tRNA synthetase: BHD05_14955.
(2) L-Glutamyl-tRNA(Glu) => (S)-4-Amino-5-oxopentanoate. L-Glutamyl-tRNA(Glu) + NADPH + H+ <=> (S)-4-Amino-5-oxopentanoate + tRNA(Glu) + NADP+ (R04109, EC 1.2.1.70). Catalysed by glutamyl-tRNA reductase: BHD05_01635.
(3) (S)-4-Amino-5-oxopentanoate => 5-Aminolevulinate. 5-Aminolevulinate <=> (S)-4-Amino-5-oxopentanoate (R02272, EC 5.4.3.8). Catalysed by glutamate-1-semialdehyde 2,1-aminomutase: BHD05_01575, BHD05_08505.
(4) 5-Aminolevulinate => Porphobilinogen. 2 5-Aminolevulinate <=> Porphobilinogen + 2 H2O (R00036, EC 4.2.1.24). Catalysed by porphobilinogen synthase: BHD05_01580.
(5) Porphobilinogen => Hydroxymethylbilane. 4 Porphobilinogen + H2O <=> Hydroxymethylbilane + 4 Ammonia (R00084, EC 2.5.1.61). Catalysed by hydroxymethylbilane synthase: BHD05_01590.
(6) Hydroxymethylbilane => Uroporphyrinogen III. Hydroxymethylbilane <=> Uroporphyrinogen III + H2O (R03165, EC 4.2.1.75). Catalysed by uroporphyrinogen-III synthase: BHD05_01585.
(7) Uroporphyrinogen III => Coproporphyrinogen III. Uroporphyrinogen III <=> Coproporphyrinogen III + 4 CO2 (R03197, EC 4.1.1.37). Catalysed by uroporphyrinogen decarboxylase: BHD05_01630.
(8) Coproporphyrinogen III => Protoporphyrinogen IX. Reaction R03220 or R06895. No gene is listed for this step.
(9) Protoporphyrinogen IX => Protoporphyrin. Protoporphyrinogen IX + 3 Oxygen <=> Protoporphyrin + 3 Hydrogen peroxide (R03222, EC 1.3.3.4). Catalysed by protoporphyrinogen/coproporphyrinogen III oxidase: BHD05_01620.
(10) Protoporphyrin => Heme. Protoporphyrin + Fe2+ <=> Heme + 2 H+ (R00310, EC 4.98.1.1). Catalysed by protoporphyrin/coproporphyrin ferrochelatase: BHD05_01595.

## Heme biosynthesis, bacteria, glutamyl-tRNA => coproporphyrin III => heme (module M00926, partly present)
(1) L-Glutamyl-tRNA(Glu) => (S)-4-Amino-5-oxopentanoate. Reaction R04109 (BHD05_01635), as in step 2 of module M00121.
(2) (S)-4-Amino-5-oxopentanoate => 5-Aminolevulinate. Reaction R02272 (BHD05_01575, BHD05_08505), as in step 3 of module M00121.
(3) 5-Aminolevulinate => Porphobilinogen. Reaction R00036 (BHD05_01580), as in step 4 of module M00121.
(4) Porphobilinogen => Hydroxymethylbilane. Reaction R00084 (BHD05_01590), as in step 5 of module M00121.
(5) Hydroxymethylbilane => Uroporphyrinogen III. Reaction R03165 (BHD05_01585), as in step 6 of module M00121.
(6) Uroporphyrinogen III => Coproporphyrinogen III. Reaction R03197 (BHD05_01630), as in step 7 of module M00121.
(7) Coproporphyrinogen III => Coproporphyrin III. Coproporphyrinogen III + 3 Oxygen <=> Coproporphyrin III + 3 Hydrogen peroxide (R04178, EC 1.3.3.15). Catalysed by protoporphyrinogen/coproporphyrinogen III oxidase: BHD05_01620.
(8) Coproporphyrin III => Fe-coproporphyrin III. Fe-coproporphyrin III + 2 H+ <=> Coproporphyrin III + Fe2+ (R11329, EC 4.99.1.9). Catalysed by protoporphyrin/coproporphyrin ferrochelatase: BHD05_01595.
(9) Fe-coproporphyrin III => Heme. Reaction R11522. No gene is listed for this step.

## Menaquinone biosynthesis, chorismate (+ polyprenyl-PP) => menaquinol (module M00116, partly present)
(1) Chorismate <=> Isochorismate (R01717, EC 5.4.4.2). Catalysed by menaquinone-specific isochorismate synthase: BHD05_00855.
(2) Isochorismate => 2-Succinyl-5-enolpyruvyl-6-hydroxy-3-cyclohexene-1-carboxylate. Isochorismate + 2-Oxoglutarate <=> 2-Succinyl-5-enolpyruvyl-6-hydroxy-3-cyclohexene-1-carboxylate + CO2 (R08165, EC 2.2.1.9). Catalysed by 2-succinyl-5-enolpyruvyl-6-hydroxy-3-cyclohexene-1-carboxylate synthase: BHD05_00865.
(3) 2-Succinyl-5-enolpyruvyl-6-hydroxy-3-cyclohexene-1-carboxylate => (1R,6R)-6-Hydroxy-2-succinylcyclohexa-2,4-diene-1-carboxylate. Reaction R08166. No gene is listed for this step.
(4) (1R,6R)-6-Hydroxy-2-succinylcyclohexa-2,4-diene-1-carboxylate => 2-Succinylbenzoate. 2-Succinylbenzoate + H2O <=> (1R,6R)-6-Hydroxy-2-succinylcyclohexa-2,4-diene-1-carboxylate (R04031, EC 4.2.1.113). Catalysed by o-succinylbenzoate synthase: BHD05_00515, BHD05_00895.
(5) 2-Succinylbenzoate => 2-Succinylbenzoyl-CoA. ATP + 2-Succinylbenzoate + CoA <=> AMP + Diphosphate + 2-Succinylbenzoyl-CoA (R04030, EC 6.2.1.26). Catalysed by o-succinylbenzoate---CoA ligase: BHD05_00885.
(6) 2-Succinylbenzoyl-CoA => 1,4-Dihydroxy-2-naphthoyl-CoA. 2-Succinylbenzoyl-CoA <=> 1,4-Dihydroxy-2-naphthoyl-CoA + H2O (R07263, EC 4.1.3.36). Catalysed by naphthoate synthase: BHD05_00890.
(7) 1,4-Dihydroxy-2-naphthoyl-CoA => 1,4-Dihydroxy-2-naphthoate. Reaction R07262. No gene is listed for this step.
(8) 1,4-Dihydroxy-2-naphthoate + all-trans-Polyprenyl diphosphate => Demethylmenaquinol. all-trans-Polyprenyl diphosphate + 1,4-Dihydroxy-2-naphthoate <=> Demethylmenaquinol + Diphosphate + CO2 (R10757, EC 2.5.1.74). Catalysed by 1,4-dihydroxy-2-naphthoate polyprenyltransferase: BHD05_00880.
(9) Demethylmenaquinol => Menaquinol. Demethylmenaquinol + S-Adenosyl-L-methionine <=> Menaquinol + S-Adenosyl-L-homocysteine (R09736, EC 2.1.1.163). Catalysed by demethylmenaquinone methyltransferase / 2-methoxy-6-polyprenyl-1,4-benzoquinol methylase: BHD05_00850.

## De novo pyrimidine biosynthesis, glutamine (+ PRPP) => UMP (module M00051, partly present)
(1) L-Glutamine => Carbamoyl phosphate. 2 ATP + L-Glutamine + HCO3- + H2O <=> 2 ADP + Orthophosphate + L-Glutamate + Carbamoyl phosphate (R00575, EC 6.3.5.5). Catalysed by carbamoyl-phosphate synthase large subunit: BHD05_10440; carbamoyl-phosphate synthase small subunit: BHD05_10435.
(2) Carbamoyl phosphate => N-Carbamoyl-L-aspartate. Carbamoyl phosphate + L-Aspartate <=> Orthophosphate + N-Carbamoyl-L-aspartate (R01397, EC 2.1.3.2). Catalysed by aspartate carbamoyltransferase catalytic subunit: BHD05_10420.
(3) N-Carbamoyl-L-aspartate => (S)-Dihydroorotate. (S)-Dihydroorotate + H2O <=> N-Carbamoyl-L-aspartate (R01993, EC 3.5.2.3). Catalysed by dihydroorotase: BHD05_10425.
(4) (S)-Dihydroorotate => Orotate. (S)-Dihydroorotate + Quinone <=> Orotate + Hydroquinone (R01868, EC 1.3.5.2). Catalysed by dihydroorotate dehydrogenase: BHD05_11520.
(5) Orotate + 5-Phospho-alpha-D-ribose 1-diphosphate => Orotidine 5'-phosphate. Orotidine 5'-phosphate + Diphosphate <=> Orotate + 5-Phospho-alpha-D-ribose 1-diphosphate (R01870, EC 2.4.2.10). Catalysed by orotate phosphoribosyltransferase: BHD05_02855.
(6) Orotidine 5'-phosphate => UMP. Orotidine 5'-phosphate <=> UMP + CO2 (R00965, EC 4.1.1.23). Catalysed by orotidine-5'-phosphate decarboxylase: BHD05_10445.

## NAD biosynthesis, aspartate => quinolinate => NAD (module M00115, partly present)
(1) L-Aspartate => Iminoaspartate. L-Aspartate + Oxygen <=> Iminoaspartate + Hydrogen peroxide (R00481, EC 1.4.3.16). Catalysed by L-aspartate oxidase: BHD05_09405.
(2) Iminoaspartate => Quinolinate. Quinolinate + 2 H2O + Orthophosphate <=> Iminoaspartate + Glycerone phosphate (R04292, EC 2.5.1.72). Catalysed by quinolinate synthase: BHD05_09400.
(3) Quinolinate => Nicotinate D-ribonucleotide. Reaction R03348. No gene is listed for this step.
(4) Nicotinate D-ribonucleotide => Deamino-NAD+. ATP + Nicotinate D-ribonucleotide <=> Diphosphate + Deamino-NAD+ (R03005, EC 2.7.7.18). Catalysed by nicotinate-nucleotide adenylyltransferase: BHD05_09035.
(5) Deamino-NAD+ => NAD+. ATP + Deamino-NAD+ + L-Glutamine + H2O <=> AMP + Diphosphate + NAD+ + L-Glutamate (R00257, EC 6.3.5.1). Catalysed by NAD+ synthase (glutamine-hydrolysing): BHD05_09920.

## Pantothenate biosynthesis, valine/L-aspartate => pantothenate (module M00119, partly present)
(1) L-Valine <=> 3-Methyl-2-oxobutanoic acid. L-Valine + 2-Oxoglutarate <=> 3-Methyl-2-oxobutanoic acid + L-Glutamate (R01214, EC 2.6.1.42). Catalysed by branched-chain amino acid aminotransferase: BHD05_14970.
(2) 3-Methyl-2-oxobutanoic acid => 2-Dehydropantoate. 5,10-Methylenetetrahydrofolate + 3-Methyl-2-oxobutanoic acid + H2O <=> Tetrahydrofolate + 2-Dehydropantoate (R01226, EC 2.1.2.11). Catalysed by 3-methyl-2-oxobutanoate hydroxymethyltransferase: BHD05_09915.
(3) 2-Dehydropantoate => (R)-Pantoate. (R)-Pantoate + NADP+ <=> 2-Dehydropantoate + NADPH + H+ (R02472, EC 1.1.1.169). Catalysed by 2-dehydropantoate 2-reductase: BHD05_08685.
(4) New starting compound: L-Aspartate => beta-Alanine. Reaction R00489. No gene is listed for this step.
(5) (R)-Pantoate + beta-Alanine => Pantothenate. ATP + (R)-Pantoate + beta-Alanine <=> AMP + Diphosphate + Pantothenate (R02473, EC 6.3.2.1). Catalysed by pantoate--beta-alanine ligase: BHD05_03825.

## F420 biosynthesis, archaea (module M00378, partly present)
(1) 5-Amino-6-(1-D-ribitylamino)uracil => 5-Amino-5-(4-hydroxybenzyl)-6-(D-ribitylimino)-5,6-dihydrouracil. Reaction R12161. No gene is listed for this step.
(2) 5-Amino-5-(4-hydroxybenzyl)-6-(D-ribitylimino)-5,6-dihydrouracil => 7,8-Didemethyl-8-hydroxy-5-deazariboflavin. Reaction R12162. No gene is listed for this step.
(3) New starting compound: (2S)-2-Phospholactate => (2S)-Lactyl-2-diphospho-5'-guanosine. (2S)-2-Phospholactate + GTP <=> (2S)-Lactyl-2-diphospho-5'-guanosine + Diphosphate (R09397, EC 2.7.7.68). Catalysed by 2-phospho-L-lactate/phosphoenolpyruvate guanylyltransferase: BHD05_14675.
(4) (2S)-Lactyl-2-diphospho-5'-guanosine + 7,8-Didemethyl-8-hydroxy-5-deazariboflavin => Coenzyme F420-0. 7,8-Didemethyl-8-hydroxy-5-deazariboflavin + (2S)-Lactyl-2-diphospho-5'-guanosine <=> Coenzyme F420-0 + GMP (R09398, EC 2.7.8.28). Catalysed by LPPG:FO 2-phospho-L-lactate transferase: BHD05_14670.
(5) Coenzyme F420-0 => Coenzyme F420-1. Coenzyme F420-0 + GTP + L-Glutamate <=> Coenzyme F420-1 + GDP + Orthophosphate (R09399, EC 6.3.2.31). Catalysed by coenzyme F420-0:L-glutamate ligase / coenzyme F420-1:gamma-L-glutamate ligase: BHD05_14695.
(6) Coenzyme F420-1 => Coenzyme F420. Coenzyme F420-1 + GTP + L-Glutamate <=> Coenzyme F420 + GDP + Orthophosphate (R09400, EC 6.3.2.34). Catalysed by coenzyme F420-0:L-glutamate ligase / coenzyme F420-1:gamma-L-glutamate ligase: BHD05_14695.

## Further reactions
* Malonyl-[acp] methyl ester => 3-Ketoglutaryl-[acp] methyl ester. Malonyl-[acp] methyl ester + Malonyl-[acyl-carrier protein] <=> 3-Ketoglutaryl-[acp] methyl ester + CO2 + Acyl-carrier protein (R10115, EC 2.3.1.179). Catalysed by 3-oxoacyl-[acyl-carrier-protein] synthase II: BHD05_09785.
* 3-Ketoglutaryl-[acp] methyl ester => 3-Hydroxyglutaryl-[acp] methyl ester. 3-Ketoglutaryl-[acp] methyl ester + NADPH + H+ <=> 3-Hydroxyglutaryl-[acp] methyl ester + NADP+ (R10116, EC 1.1.1.100). Catalysed by 3-oxoacyl-[acyl-carrier protein] reductase: BHD05_02825, BHD05_10750, BHD05_14035.
* Glutaryl-[acp] methyl ester => 3-Ketopimeloyl-[acp] methyl ester. Glutaryl-[acp] methyl ester + Malonyl-[acyl-carrier protein] <=> 3-Ketopimeloyl-[acp] methyl ester + CO2 + Acyl-carrier protein (R10119, EC 2.3.1.179). Catalysed by 3-oxoacyl-[acyl-carrier-protein] synthase II: BHD05_09785.
* 3-Ketopimeloyl-[acp] methyl ester => 3-Hydroxypimeloyl-[acp] methyl ester. 3-Ketopimeloyl-[acp] methyl ester + NADPH + H+ <=> 3-Hydroxypimeloyl-[acp] methyl ester + NADP+ (R10120, EC 1.1.1.100). Catalysed by 3-oxoacyl-[acyl-carrier protein] reductase: BHD05_02825, BHD05_10750, BHD05_14035.
* Thiamin monophosphate => Thiamin diphosphate. ATP + Thiamin monophosphate <=> ADP + Thiamin diphosphate (R00617, EC 2.7.4.16). Catalysed by thiamine-monophosphate kinase: BHD05_14730.
* 2-Methoxy-6-all-trans-polyprenyl-1,4-benzoquinol => 5-Methoxy-2-methyl-3-(all-trans-polyprenyl)benzene-1,4-diol. S-Adenosyl-L-methionine + 2-Methoxy-6-all-trans-polyprenyl-1,4-benzoquinol <=> S-Adenosyl-L-homocysteine + 5-Methoxy-2-methyl-3-(all-trans-polyprenyl)benzene-1,4-diol (R09737, EC 2.1.1.201). Catalysed by demethylmenaquinone methyltransferase / 2-methoxy-6-polyprenyl-1,4-benzoquinol methylase: BHD05_00850.
* L-Tryptophan => L-Formylkynurenine. L-Tryptophan + Oxygen <=> L-Formylkynurenine (R00678, EC 1.13.11.11). Catalysed by tryptophan 2,3-dioxygenase: BHD05_02405.
* 3-Hydroxy-L-kynurenine => 3-Hydroxyanthranilate. 3-Hydroxy-L-kynurenine + H2O <=> 3-Hydroxyanthranilate + L-Alanine (R02668, EC 3.7.1.3). Catalysed by kynureninase: BHD05_01410.
* D-Fructose 6-phosphate => D-Mannose 6-phosphate. D-Mannose 6-phosphate <=> D-Fructose 6-phosphate (R00772, EC 5.3.1.8). Catalysed by mannose-6-phosphate isomerase: BHD05_15345.
* 7,8-Dihydroneopterin => 6-(Hydroxymethyl)-7,8-dihydropterin. 7,8-Dihydroneopterin <=> Glycolaldehyde + 6-(Hydroxymethyl)-7,8-dihydropterin (R03504, EC 4.1.2.25). Catalysed by 7,8-dihydroneopterin aldolase/epimerase/oxygenase: BHD05_03795.
* 6-(Hydroxymethyl)-7,8-dihydropterin => Dihydropteroate. 6-(Hydroxymethyl)-7,8-dihydropterin + 4-Aminobenzoate <=> Dihydropteroate + H2O (R03066, EC 2.5.1.15). Catalysed by dihydropteroate synthase: BHD05_03790.
* 6-Hydroxymethyl-7,8-dihydropterin diphosphate => Dihydropteroate. 6-Hydroxymethyl-7,8-dihydropterin diphosphate + 4-Aminobenzoate <=> Diphosphate + Dihydropteroate (R03067, EC 2.5.1.15). Catalysed by dihydropteroate synthase: BHD05_03790.
* Dihydropteroate => Dihydrofolate. ATP + Dihydropteroate + L-Glutamate <=> ADP + Orthophosphate + Dihydrofolate (R02237, EC 6.3.2.12, 6.3.2.17). Catalysed by dihydrofolate synthase / folylpolyglutamate synthase: BHD05_08970.
* D-Glucose 1-phosphate => UDP-glucose. UTP + D-Glucose 1-phosphate <=> Diphosphate + UDP-glucose (R00289, EC 2.7.7.9). Catalysed by UTP--glucose-1-phosphate uridylyltransferase: BHD05_05765.
* UDP-glucose => UDP-glucuronate. UDP-glucose + H2O + 2 NAD+ <=> UDP-glucuronate + 2 NADH + 2 H+ (R00286, EC 1.1.1.22). Catalysed by UDPglucose 6-dehydrogenase: BHD05_00005, BHD05_09945.
* 2-Oxo-3-hydroxy-4-phosphobutanoate <=> O-Phospho-4-hydroxy-L-threonine. O-Phospho-4-hydroxy-L-threonine + 2-Oxoglutarate <=> 2-Oxo-3-hydroxy-4-phosphobutanoate + L-Glutamate (R05085, EC 2.6.1.52). Catalysed by phosphoserine aminotransferase: BHD05_05600.
* Pyridoxine phosphate => Pyridoxal phosphate. Pyridoxine phosphate + Oxygen <=> Hydrogen peroxide + Pyridoxal phosphate (R00278, EC 1.4.3.5). Catalysed by pyridoxamine 5'-phosphate oxidase: BHD05_00665, BHD05_08260.
* GTP => (8S)-3',8-Cyclo-7,8-dihydroguanosine 5'-triphosphate. GTP + S-Adenosyl-L-methionine + Reduced acceptor <=> (8S)-3',8-Cyclo-7,8-dihydroguanosine 5'-triphosphate + 5'-Deoxyadenosine + L-Methionine + Acceptor (R09394, EC 4.1.99.22). Catalysed by GTP 3',8-cyclase: BHD05_02400.
* Precursor Z => Molybdopterin. Precursor Z + 2 Thiocarboxy-[sulfur-carrier protein] <=> Molybdopterin + 2 Sulfur-carrier protein (R09395, EC 2.8.1.12). Catalysed by molybdopterin synthase catalytic subunit: BHD05_06230.
* Adenylated molybdopterin => Molybdoenzyme molybdenum cofactor. Adenylated molybdopterin + Molybdate <=> Molybdoenzyme molybdenum cofactor + AMP + H2O (R09735, EC 2.10.1.1). Catalysed by molybdopterin molybdotransferase: BHD05_06215, BHD05_11455.
* 3-Aminopropanal => beta-Alanine. 3-Aminopropanal + NAD+ + H2O <=> beta-Alanine + NADH + H+ (R00904, EC 1.2.1.3). Catalysed by aldehyde dehydrogenase (NAD+): BHD05_01710, BHD05_13690.
* D-Ribose 5-phosphate + D-Glyceraldehyde 3-phosphate + L-Glutamine => Pyridoxal phosphate. D-Ribose 5-phosphate + D-Glyceraldehyde 3-phosphate + L-Glutamine <=> Pyridoxal phosphate + L-Glutamate + 3 H2O + Orthophosphate (R10089, EC 4.3.3.6). Catalysed by pyridoxal 5'-phosphate synthase pdxS subunit: BHD05_10250; pyridoxal 5'-phosphate synthase pdxT subunit: BHD05_10255.
* Chorismate => 4-Amino-4-deoxychorismate. Chorismate + L-Glutamine <=> 4-Amino-4-deoxychorismate + L-Glutamate (R01716, EC 2.6.1.85). Catalysed by para-aminobenzoate synthetase component II: BHD05_01830; para-aminobenzoate synthetase component I: BHD05_09265.
* 4-Amino-4-deoxychorismate => 4-Aminobenzoate. 4-Amino-4-deoxychorismate <=> 4-Aminobenzoate + Pyruvate (R05553, EC 4.1.3.38). Catalysed by 4-amino-4-deoxychorismate lyase: BHD05_13610.
* Heme => Heme O. Heme + H2O + trans,trans-Farnesyl diphosphate <=> Heme O + Diphosphate (R07411, EC 2.5.1.141). Catalysed by heme o synthase: BHD05_10695.
* Heme O => Heme A. Heme O + H2O + 2 Acceptor <=> Heme A + 2 Reduced acceptor (R07412, EC 1.17.99.9). Catalysed by heme a synthase: BHD05_10700.
* GTP => 7,8-Dihydroneopterin 3'-triphosphate. GTP + H2O <=> 7,8-Dihydroneopterin 3'-triphosphate + Formate (R00424, EC 3.5.4.16). Catalysed by GTP cyclohydrolase IA: BHD05_03785.
* Tetrahydrofolate <=> THF-L-glutamate. ATP + Tetrahydrofolate + L-Glutamate <=> ADP + Orthophosphate + THF-L-glutamate (R00942, EC 6.3.2.17). Catalysed by dihydrofolate synthase / folylpolyglutamate synthase: BHD05_08970.
* Enzyme N6-(dihydrolipoyl)lysine <=> Enzyme N6-(lipoyl)lysine. Enzyme N6-(dihydrolipoyl)lysine + NAD+ <=> Enzyme N6-(lipoyl)lysine + NADH + H+ (R07618, EC 1.8.1.4). Catalysed by dihydrolipoyl dehydrogenase: BHD05_09985.
* L-Methionine => S-Adenosyl-L-methionine. Orthophosphate + Diphosphate + S-Adenosyl-L-methionine <=> ATP + L-Methionine + H2O (R00177, EC 2.5.1.6). Catalysed by S-adenosylmethionine synthetase: BHD05_10465.
* Nicotinamide => Nicotinate. Nicotinamide + H2O <=> Nicotinate + Ammonia (R01268, EC 3.5.1.19). Catalysed by nicotinamidase/pyrazinamidase: BHD05_00325.
* Nicotinate => Nicotinate D-ribonucleotide. Nicotinate D-ribonucleotide + Diphosphate + ADP + Orthophosphate <=> Nicotinate + 5-Phospho-alpha-D-ribose 1-diphosphate + ATP + H2O + H+ (R01724, EC 6.3.4.21). Catalysed by nicotinate phosphoribosyltransferase: BHD05_07350.
* L-Cysteine => [Enzyme]-S-sulfanylcysteine. [Enzyme]-cysteine + L-Cysteine <=> [Enzyme]-S-sulfanylcysteine + L-Alanine (R07460, EC 2.8.1.7). Catalysed by cysteine desulfurase: BHD05_09415, BHD05_14250.
* Octanoic acid => [Lipoyl-carrier protein E2]-N6-octanoyl-L-lysine. ATP + Octanoic acid + Lipoyl-carrier protein E2 <=> [Lipoyl-carrier protein E2]-N6-octanoyl-L-lysine + AMP + Diphosphate (R12429, EC 6.3.1.20). Catalysed by lipoate---protein ligase: BHD05_01150.
* THF-polyglutamate <=> THF-polyglutamate. ATP + THF-polyglutamate(n) + L-Glutamate <=> ADP + Orthophosphate + THF-polyglutamate(n+1) (R04241, EC 6.3.2.17). Catalysed by dihydrofolate synthase / folylpolyglutamate synthase: BHD05_08970.

## Other genes on the map
* BHD05_03800: 2-amino-4-hydroxy-6-hydroxymethyldihydropteridine diphosphokinase [K00950; EC 2.7.6.3]

## Modules complete in this genome
* Riboflavin biosynthesis, plants and bacteria, GTP => riboflavin/FMN/FAD (M00125)
* Adenine ribonucleotide biosynthesis, IMP => ADP,ATP (M00049)
* Pyrimidine ribonucleotide biosynthesis, UMP => UDP/UTP,CDP/CTP (M00052)
* C1-unit interconversion, prokaryotes (M00140)
* Coenzyme A biosynthesis, pantothenate => CoA (M00120)
* Lipoic acid biosynthesis, plants and bacteria, octanoyl-ACP => dihydrolipoyl-E2/H (M00881)
* Pyridoxal phosphate biosynthesis, R5P + glyceraldehyde-3P + glutamine => pyridoxal-P (M00916)
